A KEGG organism pathway
Organism: Mycolicibacterium helvum (Prokaryotes > Bacteria > Actinomycetota > Mycolicibacterium)
The steps and any description are KEGG's general ones. This genome's genes are matched to them by orthology.

Reaction sequence 1
1. Acetyl-[acyl-carrier protein] + Malonyl-[acyl-carrier protein] => Acetoacetyl-[acp]. Acetyl-[acyl-carrier protein] + Malonyl-[acyl-carrier protein] <=> Acetoacetyl-[acp] + CO2 + Acyl-carrier protein (R04355, EC 2.3.1.-). Catalysed by fatty acid synthase, bacteria type: MHEL_04440.
2. Acetoacetyl-[acp] => (3R)-3-Hydroxybutanoyl-[acyl-carrier protein]. (3R)-3-Hydroxybutanoyl-[acyl-carrier protein] + NADP+ <=> Acetoacetyl-[acp] + NADPH + H+ (R04533, EC 1.1.1.100, 2.3.1.-). Catalysed by 3-oxoacyl-[acyl-carrier protein] reductase: MHEL_09230, MHEL_10080, fabG4 (MHEL_18640), MHEL_21110, MHEL_21240, MHEL_22650, MHEL_23270, bdhA (MHEL_26260), MHEL_27760, fabG_5 (MHEL_29720), MHEL_29890, MHEL_30840, MHEL_30940, MHEL_32980, fabG_7 (MHEL_43460), MHEL_50060, MHEL_57320, MHEL_57340; fatty acid synthase, bacteria type: MHEL_04440.
3. (3R)-3-Hydroxybutanoyl-[acyl-carrier protein] => But-2-enoyl-[acyl-carrier protein]. (3R)-3-Hydroxybutanoyl-[acyl-carrier protein] <=> But-2-enoyl-[acyl-carrier protein] + H2O (R04428, EC 2.3.1.-). Catalysed by fatty acid synthase, bacteria type: MHEL_04440.
4. But-2-enoyl-[acyl-carrier protein] => Butyryl-[acp]. Butyryl-[acp] + NAD+ <=> But-2-enoyl-[acyl-carrier protein] + NADH + H+ (R04429, EC 1.3.1.9, 2.3.1.-). Catalysed by enoyl-[acyl-carrier protein] reductase II: MHEL_44210; fatty acid synthase, bacteria type: MHEL_04440.
5. Butyryl-[acp] + Malonyl-[acyl-carrier protein] => 3-Oxohexanoyl-[acp]. Butyryl-[acp] + Malonyl-[acyl-carrier protein] <=> 3-Oxohexanoyl-[acp] + CO2 + Acyl-carrier protein (R04952, EC 2.3.1.-). Catalysed by fatty acid synthase, bacteria type: MHEL_04440.
6. 3-Oxohexanoyl-[acp] => (3R)-3-Hydroxyhexanoyl-[acyl-carrier protein]. (3R)-3-Hydroxyhexanoyl-[acyl-carrier protein] + NADP+ <=> 3-Oxohexanoyl-[acp] + NADPH + H+ (R04953, EC 1.1.1.100, 2.3.1.-). Catalysed by 3-oxoacyl-[acyl-carrier protein] reductase: MHEL_09230, MHEL_10080, fabG4, MHEL_21110, MHEL_21240, MHEL_22650, MHEL_23270, bdhA, MHEL_27760, fabG_5, MHEL_29890, MHEL_30840, MHEL_30940, MHEL_32980, fabG_7, MHEL_50060, MHEL_57320, MHEL_57340; fatty acid synthase, bacteria type: MHEL_04440.
7. (3R)-3-Hydroxyhexanoyl-[acyl-carrier protein] => trans-Hex-2-enoyl-[acp]. (3R)-3-Hydroxyhexanoyl-[acyl-carrier protein] <=> trans-Hex-2-enoyl-[acp] + H2O (R04954, EC 2.3.1.-). Catalysed by fatty acid synthase, bacteria type: MHEL_04440.
8. trans-Hex-2-enoyl-[acp] => Hexanoyl-[acp]. Hexanoyl-[acp] + NAD+ <=> trans-Hex-2-enoyl-[acp] + NADH + H+ (R04955, EC 1.3.1.9, 2.3.1.-). Catalysed by enoyl-[acyl-carrier protein] reductase II: MHEL_44210; fatty acid synthase, bacteria type: MHEL_04440.
9. Hexanoyl-[acp] + Malonyl-[acyl-carrier protein] => 3-Oxooctanoyl-[acp]. Hexanoyl-[acp] + Malonyl-[acyl-carrier protein] <=> 3-Oxooctanoyl-[acp] + CO2 + Acyl-carrier protein (R04957, EC 2.3.1.-). Catalysed by fatty acid synthase, bacteria type: MHEL_04440.
10. 3-Oxooctanoyl-[acp] => (3R)-3-Hydroxyoctanoyl-[acyl-carrier protein]. (3R)-3-Hydroxyoctanoyl-[acyl-carrier protein] + NADP+ <=> 3-Oxooctanoyl-[acp] + NADPH + H+ (R04536, EC 1.1.1.100, 2.3.1.-). Catalysed by 3-oxoacyl-[acyl-carrier protein] reductase: MHEL_09230, MHEL_10080, fabG4, MHEL_21110, MHEL_21240, MHEL_22650, MHEL_23270, bdhA, MHEL_27760, fabG_5, MHEL_29890, MHEL_30840, MHEL_30940, MHEL_32980, fabG_7, MHEL_50060, MHEL_57320, MHEL_57340; fatty acid synthase, bacteria type: MHEL_04440.
11. (3R)-3-Hydroxyoctanoyl-[acyl-carrier protein] => trans-Oct-2-enoyl-[acp]. (3R)-3-Hydroxyoctanoyl-[acyl-carrier protein] <=> trans-Oct-2-enoyl-[acp] + H2O (R04537, EC 2.3.1.-). Catalysed by fatty acid synthase, bacteria type: MHEL_04440.
12. trans-Oct-2-enoyl-[acp] => Octanoyl-[acp]. Octanoyl-[acp] + NAD+ <=> trans-Oct-2-enoyl-[acp] + NADH + H+ (R04958, EC 1.3.1.9, 2.3.1.-). Catalysed by enoyl-[acyl-carrier protein] reductase II: MHEL_44210; fatty acid synthase, bacteria type: MHEL_04440.
13. Octanoyl-[acp] + Malonyl-[acyl-carrier protein] => 3-Oxodecanoyl-[acp]. Octanoyl-[acp] + Malonyl-[acyl-carrier protein] <=> 3-Oxodecanoyl-[acp] + CO2 + Acyl-carrier protein (R04960, EC 2.3.1.-). Catalysed by fatty acid synthase, bacteria type: MHEL_04440.
14. 3-Oxodecanoyl-[acp] => (3R)-3-Hydroxydecanoyl-[acyl-carrier protein]. (3R)-3-Hydroxydecanoyl-[acyl-carrier protein] + NADP+ <=> 3-Oxodecanoyl-[acp] + NADPH (R04534, EC 1.1.1.100, 2.3.1.-). Catalysed by 3-oxoacyl-[acyl-carrier protein] reductase: MHEL_09230, MHEL_10080, fabG4, MHEL_21110, MHEL_21240, MHEL_22650, MHEL_23270, bdhA, MHEL_27760, fabG_5, MHEL_29890, MHEL_30840, MHEL_30940, MHEL_32980, fabG_7, MHEL_50060, MHEL_57320, MHEL_57340; fatty acid synthase, bacteria type: MHEL_04440.
15. (3R)-3-Hydroxydecanoyl-[acyl-carrier protein] => trans-Dec-2-enoyl-[acp]. (3R)-3-Hydroxydecanoyl-[acyl-carrier protein] <=> trans-Dec-2-enoyl-[acp] + H2O (R04535, EC 2.3.1.-). Catalysed by fatty acid synthase, bacteria type: MHEL_04440.
16. trans-Dec-2-enoyl-[acp] => Decanoyl-[acp]. Decanoyl-[acp] + NAD+ <=> trans-Dec-2-enoyl-[acp] + NADH + H+ (R04961, EC 1.3.1.9, 2.3.1.-). Catalysed by enoyl-[acyl-carrier protein] reductase II: MHEL_44210; fatty acid synthase, bacteria type: MHEL_04440.
17. Decanoyl-[acp] + Malonyl-[acyl-carrier protein] => 3-Oxododecanoyl-[acp]. Decanoyl-[acp] + Malonyl-[acyl-carrier protein] <=> 3-Oxododecanoyl-[acp] + CO2 + Acyl-carrier protein (R04963, EC 2.3.1.-). Catalysed by fatty acid synthase, bacteria type: MHEL_04440.
18. 3-Oxododecanoyl-[acp] => (3R)-3-Hydroxydodecanoyl-[acyl-carrier protein]. (3R)-3-Hydroxydodecanoyl-[acyl-carrier protein] + NADP+ <=> 3-Oxododecanoyl-[acp] + NADPH + H+ (R04964, EC 1.1.1.100, 2.3.1.-). Catalysed by 3-oxoacyl-[acyl-carrier protein] reductase: MHEL_09230, MHEL_10080, fabG4, MHEL_21110, MHEL_21240, MHEL_22650, MHEL_23270, bdhA, MHEL_27760, fabG_5, MHEL_29890, MHEL_30840, MHEL_30940, MHEL_32980, fabG_7, MHEL_50060, MHEL_57320, MHEL_57340; fatty acid synthase, bacteria type: MHEL_04440.
19. (3R)-3-Hydroxydodecanoyl-[acyl-carrier protein] => trans-Dodec-2-enoyl-[acp]. (3R)-3-Hydroxydodecanoyl-[acyl-carrier protein] <=> trans-Dodec-2-enoyl-[acp] + H2O (R04965, EC 2.3.1.-). Catalysed by fatty acid synthase, bacteria type: MHEL_04440.
20. trans-Dodec-2-enoyl-[acp] => Dodecanoyl-[acyl-carrier protein]. Dodecanoyl-[acyl-carrier protein] + NAD+ <=> trans-Dodec-2-enoyl-[acp] + NADH + H+ (R04724, EC 1.3.1.9, 2.3.1.-). Catalysed by enoyl-[acyl-carrier protein] reductase II: MHEL_44210; fatty acid synthase, bacteria type: MHEL_04440.
21. Dodecanoyl-[acyl-carrier protein] + Malonyl-[acyl-carrier protein] => 3-Oxotetradecanoyl-[acp]. Dodecanoyl-[acyl-carrier protein] + Malonyl-[acyl-carrier protein] <=> 3-Oxotetradecanoyl-[acp] + CO2 + Acyl-carrier protein (R04726, EC 2.3.1.-). Catalysed by fatty acid synthase, bacteria type: MHEL_04440.
22. 3-Oxotetradecanoyl-[acp] => (3R)-3-Hydroxytetradecanoyl-[acyl-carrier protein]. (3R)-3-Hydroxytetradecanoyl-[acyl-carrier protein] + NADP+ <=> 3-Oxotetradecanoyl-[acp] + NADPH + H+ (R04566, EC 1.1.1.100, 2.3.1.-). Catalysed by 3-oxoacyl-[acyl-carrier protein] reductase: MHEL_09230, MHEL_10080, fabG4, MHEL_21110, MHEL_21240, MHEL_22650, MHEL_23270, bdhA, MHEL_27760, fabG_5, MHEL_29890, MHEL_30840, MHEL_30940, MHEL_32980, fabG_7, MHEL_50060, MHEL_57320, MHEL_57340; fatty acid synthase, bacteria type: MHEL_04440.
23. (3R)-3-Hydroxytetradecanoyl-[acyl-carrier protein] => trans-Tetradec-2-enoyl-[acp]. (3R)-3-Hydroxytetradecanoyl-[acyl-carrier protein] <=> trans-Tetradec-2-enoyl-[acp] + H2O (R04568, EC 2.3.1.-). Catalysed by fatty acid synthase, bacteria type: MHEL_04440.
24. trans-Tetradec-2-enoyl-[acp] => Tetradecanoyl-[acp]. Tetradecanoyl-[acp] + NAD+ <=> trans-Tetradec-2-enoyl-[acp] + NADH + H+ (R04966, EC 1.3.1.9, 2.3.1.-). Catalysed by enoyl-[acyl-carrier protein] reductase II: MHEL_44210; fatty acid synthase, bacteria type: MHEL_04440.
25. Tetradecanoyl-[acp] + Malonyl-[acyl-carrier protein] => 3-Oxohexadecanoyl-[acp]. Tetradecanoyl-[acp] + Malonyl-[acyl-carrier protein] <=> 3-Oxohexadecanoyl-[acp] + CO2 + Acyl-carrier protein (R04968, EC 2.3.1.-). Catalysed by fatty acid synthase, bacteria type: MHEL_04440.
26. 3-Oxohexadecanoyl-[acp] => (3R)-3-Hydroxypalmitoyl-[acyl-carrier protein]. (3R)-3-Hydroxypalmitoyl-[acyl-carrier protein] + NADP+ <=> 3-Oxohexadecanoyl-[acp] + NADPH + H+ (R04543, EC 1.1.1.100, 2.3.1.-). Catalysed by 3-oxoacyl-[acyl-carrier protein] reductase: MHEL_09230, MHEL_10080, fabG4, MHEL_21110, MHEL_21240, MHEL_22650, MHEL_23270, bdhA, MHEL_27760, fabG_5, MHEL_29890, MHEL_30840, MHEL_30940, MHEL_32980, fabG_7, MHEL_50060, MHEL_57320, MHEL_57340; fatty acid synthase, bacteria type: MHEL_04440.
27. (3R)-3-Hydroxypalmitoyl-[acyl-carrier protein] => trans-Hexadec-2-enoyl-[acp]. (3R)-3-Hydroxypalmitoyl-[acyl-carrier protein] <=> trans-Hexadec-2-enoyl-[acp] + H2O (R04544, EC 2.3.1.-). Catalysed by fatty acid synthase, bacteria type: MHEL_04440.
28. trans-Hexadec-2-enoyl-[acp] => Hexadecanoyl-[acp]. Hexadecanoyl-[acp] + NAD+ <=> trans-Hexadec-2-enoyl-[acp] + NADH + H+ (R04969, EC 1.3.1.9, 2.3.1.-). Catalysed by enoyl-[acyl-carrier protein] reductase II: MHEL_44210; fatty acid synthase, bacteria type: MHEL_04440.

Reaction sequence 2 (genes listed for only part of it)
1. Palmitoyl-CoA => trans-Hexadec-2-enoyl-CoA. Palmitoyl-CoA + FAD <=> trans-Hexadec-2-enoyl-CoA + FADH2 (R01279, EC 1.3.3.6, 1.3.8.7, 1.3.8.8). Catalysed by acyl-CoA oxidase: MHEL_00790; acyl-CoA dehydrogenase: MHEL_04510, MHEL_05600, MHEL_05630, MHEL_09220, MHEL_10850, acd_2 (MHEL_17020), MHEL_18970, fadE2 (MHEL_20110), fadE1 (MHEL_20670), MHEL_25010, MHEL_25150, fadE13 (MHEL_32420), MHEL_39050, MHEL_39190, MHEL_47420, MHEL_49990; long-chain-acyl-CoA dehydrogenase: fadE20 (MHEL_45520).
2. trans-Hexadec-2-enoyl-CoA <=> (S)-3-Hydroxyhexadecanoyl-CoA. (S)-3-Hydroxyhexadecanoyl-CoA <=> trans-Hexadec-2-enoyl-CoA + H2O (R04738, EC 4.2.1.17). Catalysed by enoyl-CoA hydratase: MHEL_04010, echA8 (MHEL_10500), echA17 (MHEL_41870), echA12 (MHEL_48830); 3-hydroxyacyl-CoA dehydrogenase / enoyl-CoA hydratase / 3-hydroxybutyryl-CoA epimerase: MHEL_09310, fadB (MHEL_30330).
3. (S)-3-Hydroxyhexadecanoyl-CoA <=> 3-Oxopalmitoyl-CoA. (S)-3-Hydroxyhexadecanoyl-CoA + NAD+ <=> 3-Oxopalmitoyl-CoA + NADH + H+ (R04737, EC 1.1.1.35). Catalysed by 3-hydroxyacyl-CoA dehydrogenase / enoyl-CoA hydratase / 3-hydroxybutyryl-CoA epimerase: MHEL_09310, fadB.
4. 3-Oxopalmitoyl-CoA <=> Tetradecanoyl-CoA + Acetyl-CoA. Tetradecanoyl-CoA + Acetyl-CoA <=> CoA + 3-Oxopalmitoyl-CoA (R03991, EC 2.3.1.16). Catalysed by acetyl-CoA acyltransferase: MHEL_05610, MHEL_09550, ltp1_1 (MHEL_10870), fadA6_1 (MHEL_27780), MHEL_28100, fadA6_2 (MHEL_43750), MHEL_47290, ltp1_2 (MHEL_51170).
5. Tetradecanoyl-CoA => trans-Tetradec-2-enoyl-CoA. Tetradecanoyl-CoA + FAD <=> trans-Tetradec-2-enoyl-CoA + FADH2 (R03990, EC 1.3.3.6, 1.3.8.7, 1.3.8.8). Catalysed by acyl-CoA oxidase: MHEL_00790; acyl-CoA dehydrogenase: MHEL_04510, MHEL_05600, MHEL_05630, MHEL_09220, MHEL_10850, acd_2, MHEL_18970, fadE2, fadE1, MHEL_25010, MHEL_25150, fadE13, MHEL_39050, MHEL_39190, MHEL_47420, MHEL_49990; long-chain-acyl-CoA dehydrogenase: fadE20.
6. trans-Tetradec-2-enoyl-CoA <=> (S)-3-Hydroxytetradecanoyl-CoA. (S)-3-Hydroxytetradecanoyl-CoA <=> trans-Tetradec-2-enoyl-CoA + H2O (R04740, EC 4.2.1.17). Catalysed by enoyl-CoA hydratase: MHEL_04010, echA8, echA17, echA12; 3-hydroxyacyl-CoA dehydrogenase / enoyl-CoA hydratase / 3-hydroxybutyryl-CoA epimerase: MHEL_09310, fadB.
7. (S)-3-Hydroxytetradecanoyl-CoA <=> 3-Oxotetradecanoyl-CoA. (S)-3-Hydroxytetradecanoyl-CoA + NAD+ <=> 3-Oxotetradecanoyl-CoA + NADH (R04739, EC 1.1.1.35). Catalysed by 3-hydroxyacyl-CoA dehydrogenase / enoyl-CoA hydratase / 3-hydroxybutyryl-CoA epimerase: MHEL_09310, fadB.
8. 3-Oxotetradecanoyl-CoA <=> Lauroyl-CoA + Acetyl-CoA. Lauroyl-CoA + Acetyl-CoA <=> CoA + 3-Oxotetradecanoyl-CoA (R03858, EC 2.3.1.16). Catalysed by acetyl-CoA acyltransferase: MHEL_05610, MHEL_09550, ltp1_1, fadA6_1, MHEL_28100, fadA6_2, MHEL_47290, ltp1_2.
9. Lauroyl-CoA => 2-trans-Dodecenoyl-CoA. Lauroyl-CoA + FAD <=> 2-trans-Dodecenoyl-CoA + FADH2 (R03857, EC 1.3.3.6, 1.3.8.7, 1.3.8.8). Catalysed by acyl-CoA oxidase: MHEL_00790; acyl-CoA dehydrogenase: MHEL_04510, MHEL_05600, MHEL_05630, MHEL_09220, MHEL_10850, acd_2, MHEL_18970, fadE2, fadE1, MHEL_25010, MHEL_25150, fadE13, MHEL_39050, MHEL_39190, MHEL_47420, MHEL_49990; long-chain-acyl-CoA dehydrogenase: fadE20.
10. 2-trans-Dodecenoyl-CoA <=> (S)-3-Hydroxydodecanoyl-CoA. (S)-3-Hydroxydodecanoyl-CoA <=> 2-trans-Dodecenoyl-CoA + H2O (R04170, EC 4.2.1.17). Catalysed by enoyl-CoA hydratase: MHEL_04010, echA8, echA17, echA12; 3-hydroxyacyl-CoA dehydrogenase / enoyl-CoA hydratase / 3-hydroxybutyryl-CoA epimerase: MHEL_09310, fadB.
11. (S)-3-Hydroxydodecanoyl-CoA <=> 3-Oxododecanoyl-CoA. (S)-3-Hydroxydodecanoyl-CoA + NAD+ <=> 3-Oxododecanoyl-CoA + NADH + H+ (R04741, EC 1.1.1.35). Catalysed by 3-hydroxyacyl-CoA dehydrogenase / enoyl-CoA hydratase / 3-hydroxybutyryl-CoA epimerase: MHEL_09310, fadB.
12. 3-Oxododecanoyl-CoA <=> Decanoyl-CoA + Acetyl-CoA. Decanoyl-CoA + Acetyl-CoA <=> CoA + 3-Oxododecanoyl-CoA (R04742, EC 2.3.1.16). Catalysed by acetyl-CoA acyltransferase: MHEL_05610, MHEL_09550, ltp1_1, fadA6_1, MHEL_28100, fadA6_2, MHEL_47290, ltp1_2.
13. Decanoyl-CoA => trans-Dec-2-enoyl-CoA. Decanoyl-CoA + FAD <=> trans-Dec-2-enoyl-CoA + FADH2 (R04754, EC 1.3.3.6, 1.3.8.7, 1.3.8.8). Catalysed by acyl-CoA oxidase: MHEL_00790; acyl-CoA dehydrogenase: MHEL_04510, MHEL_05600, MHEL_05630, MHEL_09220, MHEL_10850, acd_2, MHEL_18970, fadE2, fadE1, MHEL_25010, MHEL_25150, fadE13, MHEL_39050, MHEL_39190, MHEL_47420, MHEL_49990; long-chain-acyl-CoA dehydrogenase: fadE20.
14. trans-Dec-2-enoyl-CoA <=> (S)-Hydroxydecanoyl-CoA. (S)-Hydroxydecanoyl-CoA <=> trans-Dec-2-enoyl-CoA + H2O (R04744, EC 4.2.1.17). Catalysed by enoyl-CoA hydratase: MHEL_04010, echA8, echA17, echA12; 3-hydroxyacyl-CoA dehydrogenase / enoyl-CoA hydratase / 3-hydroxybutyryl-CoA epimerase: MHEL_09310, fadB.
15. (S)-Hydroxydecanoyl-CoA <=> 3-Oxodecanoyl-CoA. Reaction R04743. No gene is listed for this step.
16. 3-Oxodecanoyl-CoA <=> Octanoyl-CoA + Acetyl-CoA. Octanoyl-CoA + Acetyl-CoA <=> CoA + 3-Oxodecanoyl-CoA (R03778, EC 2.3.1.16). Catalysed by acetyl-CoA acyltransferase: MHEL_05610, MHEL_09550, ltp1_1, fadA6_1, MHEL_28100, fadA6_2, MHEL_47290, ltp1_2.
17. Octanoyl-CoA => trans-Oct-2-enoyl-CoA. Octanoyl-CoA + FAD <=> trans-Oct-2-enoyl-CoA + FADH2 (R03777, EC 1.3.3.6, 1.3.8.7, 1.3.8.8). Catalysed by acyl-CoA oxidase: MHEL_00790; acyl-CoA dehydrogenase: MHEL_04510, MHEL_05600, MHEL_05630, MHEL_09220, MHEL_10850, acd_2, MHEL_18970, fadE2, fadE1, MHEL_25010, MHEL_25150, fadE13, MHEL_39050, MHEL_39190, MHEL_47420, MHEL_49990; long-chain-acyl-CoA dehydrogenase: fadE20.
18. trans-Oct-2-enoyl-CoA <=> (S)-3-Hydroxyoctanoyl-CoA. (S)-3-Hydroxyoctanoyl-CoA <=> trans-Oct-2-enoyl-CoA + H2O (R04746, EC 4.2.1.17). Catalysed by enoyl-CoA hydratase: MHEL_04010, echA8, echA17, echA12; 3-hydroxyacyl-CoA dehydrogenase / enoyl-CoA hydratase / 3-hydroxybutyryl-CoA epimerase: MHEL_09310, fadB.
19. (S)-3-Hydroxyoctanoyl-CoA <=> 3-Oxooctanoyl-CoA. (S)-3-Hydroxyoctanoyl-CoA + NAD+ <=> 3-Oxooctanoyl-CoA + NADH + H+ (R04745, EC 1.1.1.35). Catalysed by 3-hydroxyacyl-CoA dehydrogenase / enoyl-CoA hydratase / 3-hydroxybutyryl-CoA epimerase: MHEL_09310, fadB.
20. 3-Oxooctanoyl-CoA <=> Hexanoyl-CoA + Acetyl-CoA. Hexanoyl-CoA + Acetyl-CoA <=> CoA + 3-Oxooctanoyl-CoA (R04747, EC 2.3.1.16). Catalysed by acetyl-CoA acyltransferase: MHEL_05610, MHEL_09550, ltp1_1, fadA6_1, MHEL_28100, fadA6_2, MHEL_47290, ltp1_2.
21. Hexanoyl-CoA => trans-Hex-2-enoyl-CoA. Hexanoyl-CoA + FAD <=> trans-Hex-2-enoyl-CoA + FADH2 (R04751, EC 1.3.3.6, 1.3.8.7, 1.3.8.8). Catalysed by acyl-CoA oxidase: MHEL_00790; acyl-CoA dehydrogenase: MHEL_04510, MHEL_05600, MHEL_05630, MHEL_09220, MHEL_10850, acd_2, MHEL_18970, fadE2, fadE1, MHEL_25010, MHEL_25150, fadE13, MHEL_39050, MHEL_39190, MHEL_47420, MHEL_49990; long-chain-acyl-CoA dehydrogenase: fadE20.
22. trans-Hex-2-enoyl-CoA <=> (S)-Hydroxyhexanoyl-CoA. (S)-Hydroxyhexanoyl-CoA <=> trans-Hex-2-enoyl-CoA + H2O (R04749, EC 4.2.1.17). Catalysed by enoyl-CoA hydratase: MHEL_04010, echA8, echA17, echA12; 3-hydroxyacyl-CoA dehydrogenase / enoyl-CoA hydratase / 3-hydroxybutyryl-CoA epimerase: MHEL_09310, fadB.
23. (S)-Hydroxyhexanoyl-CoA <=> 3-Oxohexanoyl-CoA. (S)-Hydroxyhexanoyl-CoA + NAD+ <=> 3-Oxohexanoyl-CoA + NADH + H+ (R04748, EC 1.1.1.35). Catalysed by 3-hydroxyacyl-CoA dehydrogenase / enoyl-CoA hydratase / 3-hydroxybutyryl-CoA epimerase: MHEL_09310, fadB.
24. 3-Oxohexanoyl-CoA <=> Butanoyl-CoA + Acetyl-CoA. Acetyl-CoA + Butanoyl-CoA <=> CoA + 3-Oxohexanoyl-CoA (R01177, EC 2.3.1.16, 2.3.1.9). Catalysed by acetyl-CoA C-acetyltransferase: MHEL_05320, MHEL_06340, MHEL_09300, MHEL_10460, MHEL_18630, MHEL_28360, MHEL_29730, MHEL_29860, MHEL_30320, MHEL_31260, MHEL_32020, MHEL_35320, MHEL_43530, MHEL_43550, MHEL_53030; acetyl-CoA acyltransferase: MHEL_05610, MHEL_09550, ltp1_1, fadA6_1, MHEL_28100, fadA6_2, MHEL_47290, ltp1_2.
25. Butanoyl-CoA <=> Crotonoyl-CoA. Butanoyl-CoA + FAD <=> FADH2 + Crotonoyl-CoA (R01175, EC 1.3.3.6, 1.3.8.7). Catalysed by acyl-CoA oxidase: MHEL_00790; acyl-CoA dehydrogenase: MHEL_04510, MHEL_05600, MHEL_05630, MHEL_09220, MHEL_10850, acd_2, MHEL_18970, fadE2, fadE1, MHEL_25010, MHEL_25150, fadE13, MHEL_39050, MHEL_39190, MHEL_47420, MHEL_49990.
26. Crotonoyl-CoA <=> (S)-3-Hydroxybutanoyl-CoA. (S)-3-Hydroxybutanoyl-CoA <=> Crotonoyl-CoA + H2O (R03026, EC 4.2.1.17). Catalysed by enoyl-CoA hydratase: MHEL_04010, echA8, echA17, echA12; 3-hydroxyacyl-CoA dehydrogenase / enoyl-CoA hydratase / 3-hydroxybutyryl-CoA epimerase: MHEL_09310, fadB.
27. (S)-3-Hydroxybutanoyl-CoA <=> Acetoacetyl-CoA. (S)-3-Hydroxybutanoyl-CoA + NAD+ <=> Acetoacetyl-CoA + NADH + H+ (R01975, EC 1.1.1.35). Catalysed by 3-hydroxyacyl-CoA dehydrogenase / enoyl-CoA hydratase / 3-hydroxybutyryl-CoA epimerase: MHEL_09310, fadB.
28. Acetoacetyl-CoA <=> Acetyl-CoA. 2 Acetyl-CoA <=> CoA + Acetoacetyl-CoA (R00238, EC 2.3.1.16, 2.3.1.9). Catalysed by acetyl-CoA C-acetyltransferase: MHEL_05320, MHEL_06340, MHEL_09300, MHEL_10460, MHEL_18630, MHEL_28360, MHEL_29730, MHEL_29860, MHEL_30320, MHEL_31260, MHEL_32020, MHEL_35320, MHEL_43530, MHEL_43550, MHEL_53030; acetyl-CoA acyltransferase: MHEL_05610, MHEL_09550, ltp1_1, fadA6_1, MHEL_28100, fadA6_2, MHEL_47290, ltp1_2.

Reaction sequence 3
1. Acetyl-CoA => Malonyl-CoA. ATP + Acetyl-CoA + HCO3- <=> ADP + Orthophosphate + Malonyl-CoA (R00742, EC 6.4.1.2). Catalysed by acetyl-CoA carboxylase biotin carboxyl carrier protein: MHEL_36820; acetyl-CoA/propionyl-CoA/long-chain acyl-CoA carboxylase, biotin carboxylase, biotin carboxyl carrier protein: MHEL_35860; acetyl-CoA/propionyl-CoA carboxylase carboxyl transferase subunit: accD6 (MHEL_60270).
2. Malonyl-CoA => Malonyl-[acyl-carrier protein]. Malonyl-CoA + Acyl-carrier protein <=> CoA + Malonyl-[acyl-carrier protein] (R01626, EC 2.3.1.39, 2.3.1.-). Catalysed by [acyl-carrier-protein] S-malonyltransferase: fabD2 (MHEL_12400), fabD (MHEL_60230); fatty acid synthase, bacteria type: MHEL_04440.
3. From the substrate of step 1: Acetyl-CoA => Acetyl-[acyl-carrier protein]. Acetyl-CoA + Acyl-carrier protein <=> CoA + Acetyl-[acyl-carrier protein] (R01624, EC 2.3.1.-). Catalysed by fatty acid synthase, bacteria type: MHEL_04440.
4. Acetyl-[acyl-carrier protein] + Malonyl-[acyl-carrier protein] => Acetoacetyl-[acp]. Reaction R04355 (MHEL_04440), as in step 1 of reaction sequence 1.
Alternative to steps 3-4: Acetyl-CoA + Malonyl-[acyl-carrier protein] => Acetoacetyl-[acp]. Acetyl-CoA + Malonyl-[acyl-carrier protein] <=> Acetoacetyl-[acp] + CoA + CO2 (R10707, EC 2.3.1.180). Catalysed by 3-oxoacyl-[acyl-carrier-protein] synthase III: MHEL_11370, MHEL_13410, MHEL_13420, MHEL_38660.

Further reactions
(6Z,9Z,12Z,15Z,18Z,21Z)-Tetracosahexaenoyl-CoA => (2E,6Z,9Z,12Z,15Z,18Z,21Z)-Tetracosaheptaenoyl-CoA. (6Z,9Z,12Z,15Z,18Z,21Z)-Tetracosahexaenoyl-CoA + Oxygen <=> (2E,6Z,9Z,12Z,15Z,18Z,21Z)-Tetracosaheptaenoyl-CoA + Hydrogen peroxide (R07934, EC 1.3.3.6). Catalysed by acyl-CoA oxidase: MHEL_00790.
(6Z,9Z,12Z,15Z,18Z)-Tetracosapentaenoyl-CoA => (2E,6Z,9Z,12Z,15Z,18Z)-Tetracosahexaenoyl-CoA. (6Z,9Z,12Z,15Z,18Z)-Tetracosapentaenoyl-CoA + Oxygen <=> (2E,6Z,9Z,12Z,15Z,18Z)-Tetracosahexaenoyl-CoA + Hydrogen peroxide (R07950, EC 1.3.3.6). Catalysed by acyl-CoA oxidase: MHEL_00790.
Hexadecanoic acid => Palmitoyl-CoA. ATP + Hexadecanoic acid + CoA <=> AMP + Palmitoyl-CoA + Diphosphate (R01280, EC 6.2.1.3). Catalysed by long-chain-fatty-acid---CoA ligase: MHEL_05780, MHEL_06240, MHEL_30360, MHEL_46090, MHEL_58700.
Hexadecanoyl-[acp] => 3-Oxostearoyl-[acp]. Hexadecanoyl-[acp] + Malonyl-[acyl-carrier protein] <=> 3-Oxostearoyl-[acp] + Acyl-carrier protein + CO2 (R07762, EC 2.3.1.-). Catalysed by fatty acid synthase, bacteria type: MHEL_04440.
3-Oxostearoyl-[acp] => (3R)-3-Hydroxyoctadecanoyl-[acyl-carrier protein]. 3-Oxostearoyl-[acp] + NADPH + H+ <=> (3R)-3-Hydroxyoctadecanoyl-[acyl-carrier protein] + NADP+ (R07763, EC 1.1.1.100, 2.3.1.-). Catalysed by 3-oxoacyl-[acyl-carrier protein] reductase: MHEL_09230, MHEL_10080, fabG4, MHEL_21110, MHEL_21240, MHEL_22650, MHEL_23270, bdhA, MHEL_27760, fabG_5, MHEL_29890, MHEL_30840, MHEL_30940, MHEL_32980, fabG_7, MHEL_50060, MHEL_57320, MHEL_57340; fatty acid synthase, bacteria type: MHEL_04440.
(3R)-3-Hydroxyoctadecanoyl-[acyl-carrier protein] => (2E)-Octadecenoyl-[acp]. (3R)-3-Hydroxyoctadecanoyl-[acyl-carrier protein] <=> (2E)-Octadecenoyl-[acp] + H2O (R07764, EC 2.3.1.-). Catalysed by fatty acid synthase, bacteria type: MHEL_04440.
(2E)-Octadecenoyl-[acp] => Octadecanoyl-[acyl-carrier protein]. (2E)-Octadecenoyl-[acp] + NADH + H+ <=> Octadecanoyl-[acyl-carrier protein] + NAD+ (R07765, EC 1.3.1.9, 2.3.1.-). Catalysed by enoyl-[acyl-carrier protein] reductase II: MHEL_44210; fatty acid synthase, bacteria type: MHEL_04440.
Links Octadecanoyl-[acyl-carrier protein] and Oleoyl-[acyl-carrier protein]. Octadecanoyl-[acyl-carrier protein] + 2 Reduced ferredoxin + Oxygen + 2 H+ <=> Oleoyl-[acyl-carrier protein] + 2 Oxidized ferredoxin + 2 H2O (R03370, EC 1.14.19.2). Catalysed by acyl-[acyl-carrier protein] desaturase: MHEL_00590, MHEL_17180, MHEL_29560; acyl-[acyl-carrier protein] desaturase: MHEL_10220.
Hexadecanoyl-[acp] => Palmitoyl-CoA. Hexadecanoyl-[acp] + CoA <=> Palmitoyl-CoA + Acyl-carrier protein (R10700, EC 2.3.1.-). Catalysed by fatty acid synthase, bacteria type: MHEL_04440.
Links Stearoyl-CoA and Oleoyl-CoA. Stearoyl-CoA + NADPH + H+ + Oxygen <=> Oleoyl-CoA + NADP+ + 2 H2O (R12048, EC 1.14.19.-). Catalysed by NADPH-dependent stearoyl-CoA 9-desaturase: MHEL_13210, MHEL_20510, MHEL_36720; stearoyl-CoA 9-desaturase NADPH oxidoreductase: MHEL_20520, MHEL_36710.

This pathway is Fatty acid metabolism - Mycolicibacterium helvum.
KEGG pathway mhev01212
Class: Pathway map

Modules complete in this genome
beta-Oxidation, acyl-CoA synthesis (M00086)
Fatty acid biosynthesis, initiation (M00082)
Fatty acid biosynthesis, elongation (M00083)
beta-Oxidation (M00087)

Related pathways
Citrate cycle (TCA cycle)
